2702.95 (emmamglass/bacterialvaginosis_interactions): Phenylalanine metabolism
Organism: Gardnerella vaginalis
8 reactions and 14 genes.
The model file names no subsystems; reactions are grouped by the subsystem or pathway that their identifiers have in BiGG, VMH, KEGG or MetaCyc, so a group may be only a fragment of its pathway.
Identifiers like lagg:B0E33_10030 are KEGG genes, often of other species, which seem to stand in for this genome's matching genes.

- 2-Phenylacetamide + H2O + H+ ⇌ PACT + NH3 in the cytosol. 2-phenylacetamide amidohydrolase (EC 3.5.1.4), encoded by lagg:B0E33_10030 or vei:Veis_0353.
- ATP + CoA + PACT → Phenylacetyl-CoA + PPi + AMP + 2 H+ in the cytosol. Phenylacetate-Coa Ligase (EC 6.2.1.30), encoded by dov:DSCO28_35770 or dba:Dbac_1405 or dwd:DSCW_47150 or dalk:DSCA_28400.
- NADPH + O2 + H+ + Phenylacetyl-CoA → 2-(1,2-Epoxy-1,2-dihydrophenyl)acetyl-CoA + H2O + NADP in the cytosol. Phenylacetyl-Coa:Oxygen Oxidoreductase (1,2-Epoxidizing) (EC 1.14.13.149), encoded by rpi:Rpic_4564.
- Benzoylformate + NAD + CoA ⇌ Benzoyl-CoA + NADH + CO2 in the cytosol. Phenylglyoxylate:Nad+ Oxidoreductase (Coa Benzoylating) (EC 1.2.1.58), encoded by magx:XM1_3887.
- NAD + CoA + Acetaldehyde ⇌ NADH + Acetyl-CoA + H+ in the cytosol. Acetaldehyde Dehydrogenase (Acetylating) (EC 1.2.1.10), encoded by pdo:PSDT_1346.
- L-Glutamate + Phenylpyruvate ⇌ 2-Oxoglutarate + L-Phenylalanine in the cytosol. Phenylalanine Transaminase (EC 2.6.1.1, 2.6.1.5, 2.6.1.57), encoded by bgx:ESN35_02905 or mdv:C5Q96_00430 or bgx:ESN35_09405.
- Phenylpyruvate ⇌ enol-Phenylpyruvate in the cytosol. Phenylpyruvate keto-enol-isomerase (EC 5.3.2.1), encoded by tki:TKV_c07050.
- Caffeoyl-CoA + S-Adenosyl-L-methionine ⇌ Feruloyl-CoA + S-Adenosyl-homocysteine + H+ in the cytosol. Caffeoyl-CoA O-methyltransferase (EC 2.1.1.104), encoded by fae:FAES_4609.

Genes: lagg:B0E33_10030, vei:Veis_0353, dov:DSCO28_35770, dba:Dbac_1405, dwd:DSCW_47150, dalk:DSCA_28400, magx:XM1_3887, rpi:Rpic_4564, pdo:PSDT_1346, bgx:ESN35_02905, mdv:C5Q96_00430, bgx:ESN35_09405, tki:TKV_c07050, fae:FAES_4609